Tyrosine Biosynthesis (PW327309)

Organism: Escherichia fergusonii ATCC 35469
Category: Metabolic
Propagated by homology from PW000806

Summary
Tyrosine is one of the amino acid used in protein synthesis. The tyrosine biosynthesis pathways is connected with the chorismate biosynthesis pathway. Chorismate biosynthesis produce the chorismate, which can further be converted to prephenate by T-protein. Combined with cofactor, NAD, prephenate has been further converted to 4-Hydroxyphenylpyruvic acid by T-protein with generated NADH and carbon dioxide. Tyrosine aminotransferase catalyzes 4-Hydroxyphenylpyruvic acid to tyrosine, and also converts glutamic acid to oxoglutaric acid. Tyrosine will be further catalyzed into various molecules such as 2-iminoacetate, p-Cresol, 5'Deoxyadenosine and L-Methionine; or it will be exported from cell via the lysine exporter.